Valine, leucine and isoleucine degradation in Rickettsia conorii str. Malish 7
Subsystem of KBase model GCF_000007025.1, a genome-scale metabolic model of Rickettsia conorii str. Malish 7. It holds 9 reactions and 5 genes.
The model file names no subsystems; reactions are grouped by the subsystem or pathway that their identifiers have in BiGG, VMH, KEGG or MetaCyc, so a group may be only a fragment of its pathway.

reaction | equation | compartment | EC | gene rule | PMID
(2S,3S)-3-hydroxy-2-methylbutanoyl-CoA:NAD+ oxidoreductase | NAD + 2-methyl-3-hydroxy-butyryl-CoA <=> NADH + H+ + 2-Methylacetoacetyl-CoA | cytosol | 1.1.1.178, 1.1.1.35 | RC_RS04195 and RC_RS04200 and RC_RS04205 and RC_RS04190 | -
L-Isoleucine:2-oxoglutarate aminotransferase | 2-Oxoglutarate + L-Isoleucine <=> L-Glutamate + 3MOP | cytosol | 2.6.1.42 | RC_RS03005 | -
L-Valine:2-oxoglutarate aminotransferase | 2-Oxoglutarate + L-Valine <=> L-Glutamate + 3-Methyl-2-oxobutanoate | cytosol | 2.6.1.42, 2.6.1.6 | RC_RS03005 | -
L-Leucine:2-oxoglutarate aminotransferase | 2-Oxoglutarate + L-Leucine <=> L-Glutamate + 4MOP | cytosol | 2.6.1.42, 2.6.1.6, 2.6.1.67 | RC_RS03005 | -
(S)-3-Hydroxyisobutyryl-CoA hydro-lyase | H2O + Methacrylyl-CoA <=> (S)-3-Hydroxyisobutyryl-CoA | cytosol | 4.2.1.17 | RC_RS04205 and RC_RS04200 and RC_RS04195 and RC_RS04190 | -
(2S,3S)-3-Hydroxy-2-methylbutanoyl-CoA hydro-liase | 2-methyl-3-hydroxy-butyryl-CoA <=> H2O + Tiglyl-CoA | cytosol | 4.2.1.17 | RC_RS04205 and RC_RS04200 and RC_RS04195 and RC_RS04190 | -
acetyl-CoA:propanoyl-CoA 2-C-acetyltransferase | Acetyl-CoA + Propionyl-CoA => CoA + 2-Methylacetoacetyl-CoA | cytosol | 2.3.1.16, 2.3.1.9 | - | -
(S)-3-Hydroxy-3-methylglutaryl-CoA hydro-lyase (trans-3-methylglutaconyl-CoA-forming) | HMG-CoA => H2O + 3-Methylglutaconyl-CoA | cytosol | 4.2.1.18 | - | -
3-Methylcrotonoyl-CoA:carbon-dioxide ligase (ADP-forming) | ADP + Phosphate + H+ + 3-Methylglutaconyl-CoA => ATP + H2CO3 + Dimethylacryloyl-CoA | cytosol | 6.4.1.4 | - | -